# Selenocompound metabolism - Yersinia pseudotuberculosis YPIII (serotype O:3)
KEGG pathway ypy00450
Organism: Yersinia pseudotuberculosis YPIII (serotype O:3) (Prokaryotes > Bacteria > Enterobacteria > Yersinia)
Derived from the reference map by orthology, which does not show that the pathway is active here.
Class: Metabolism > Metabolism of other amino acids

[Reactions]
  L-Selenocysteine => L-Alanine + Hydrogen selenide. L-Selenocysteine + Reduced acceptor <=> Hydrogen selenide + L-Alanine + Acceptor (R03599, EC 4.4.1.16). Catalysed by cysteine desulfurase / selenocysteine lyase: YPK_1851.
  Hydrogen selenide => Selenophosphoric acid. ATP + Hydrogen selenide + H2O <=> AMP + Selenophosphoric acid + Orthophosphate (R03595, EC 2.7.9.3). Catalysed by selenide, water dikinase: YPK_2089.
  L-Seryl-tRNA(Sec) + Selenophosphoric acid => L-Selenocysteinyl-tRNA(Sec). L-Seryl-tRNA(Sec) + Selenophosphoric acid <=> L-Selenocysteinyl-tRNA(Sec) + Orthophosphate (R08219, EC 2.9.1.1). Catalysed by L-seryl-tRNA(Ser) seleniumtransferase: YPK_0042.
  Selenate => Adenylyl selenate. ATP + Selenate <=> Diphosphate + Adenylyl selenate (R04929, EC 2.7.7.4). Catalysed by sulfate adenylyltransferase subunit 1: YPK_3435; sulfate adenylyltransferase subunit 2: YPK_3436.
  L-Selenocysteine => L-Selenocystathionine. O-Phosphorylhomoserine + L-Selenocysteine <=> L-Selenocystathionine + Orthophosphate (R04944, EC 2.5.1.48). Catalysed by cystathionine gamma-synthase: YPK_4095.
  L-Selenocystathionine => Selenohomocysteine. L-Selenocystathionine + H2O <=> Selenohomocysteine + Ammonia + Pyruvate (R04941, EC 4.4.1.13). Catalysed by cysteine-S-conjugate beta-lyase: YPK_0671, YPK_3894; cysteine-S-conjugate beta-lyase: YPK_1968, YPK_1417.
  Selenohomocysteine => L-Selenomethionine. Selenohomocysteine + 5-Methyltetrahydropteroyltri-L-glutamate <=> L-Selenomethionine + Tetrahydropteroyltri-L-glutamate (R09365, EC 2.1.1.13, 2.1.1.14). Catalysed by 5-methyltetrahydrofolate--homocysteine methyltransferase: YPK_0368; 5-methyltetrahydropteroyltriglutamate--homocysteine methyltransferase: YPK_3952.
  L-Selenomethionine => Selenomethionyl-tRNA(Met). ATP + L-Selenomethionine + tRNA(Met) <=> AMP + Diphosphate + Selenomethionyl-tRNA(Met) (R04773, EC 6.1.1.10). Catalysed by methionyl-tRNA synthetase: YPK_2554.
  L-Selenocysteine => L-Selenocystathionine. O-Succinyl-L-homoserine + L-Selenocysteine <=> L-Selenocystathionine + Succinate (R04946, EC 2.5.1.48). Catalysed by cystathionine gamma-synthase: YPK_4095.
  Selenite => Hydrogen selenide. Hydrogen selenide + 3 NADP+ + 3 H2O <=> Selenite + 3 NADPH + 5 H+ (R03596, EC 1.8.1.9). Catalysed by thioredoxin reductase (NADPH): YPK_2687.
  Methylselenic acid => Methaneselenol. 2 NADPH + 2 H+ + Methylselenic acid <=> 2 NADP+ + 2 H2O + Methaneselenol (R09372, EC 1.8.1.9). Catalysed by thioredoxin reductase (NADPH): YPK_2687.
